# Metabolic pathways - Nannospalax galili (Upper Galilee mountains blind mole rat) (part 13 of 14)
KEGG pathway ngi01100
Organism: Nannospalax galili (Upper Galilee mountains blind mole rat) (Eukaryotes > Animals > Mammals > Rodents)
The steps and any description are KEGG's general ones. This genome's genes are matched to them by orthology.

## Further reactions
* Linoleate <=> Phosphatidylcholine. Phosphatidylcholine + H2O <=> 1-Acyl-sn-glycero-3-phosphocholine + Linoleate (R07064, EC 3.1.1.4). Catalysed by secretory phospholipase A2: Pla2g2e, Pla2g2a, Pla2g5, Pla2g2d, Pla2g2f, Pla2g2c, Pla2g10, Pla2g12b, Pla2g1b, Pla2g3, Pla2g12a; phospholipase B1, membrane-associated: Plb1; cytosolic phospholipase A2: Pla2g4a, Pla2g4c, Pla2g4b, Pla2g4e, Pla2g4d, Pla2g4f; calcium-independent phospholipase A2: Pla2g6; HRAS-like suppressor 3: 103735074.
* Glutaminyl-tRNA <=> L-Glutamine. ATP + L-Glutamine + tRNA(Gln) <=> AMP + Diphosphate + Glutaminyl-tRNA (R03652, EC 6.1.1.18). Catalysed by glutaminyl-tRNA synthetase: Qars1 (103750201).
* L-Dopachrome <=> 5,6-Dihydroxyindole-2-carboxylate (R03673, EC 5.3.3.12). Catalysed by dopachrome tautomerase: Dct (103729035).
* 5,6-Dihydroxyindole-2-carboxylate <=> 5,6-Indolequinone-2-carboxylic acid. 2 5,6-Dihydroxyindole-2-carboxylate + Oxygen <=> 2 5,6-Indolequinone-2-carboxylic acid + 2 H2O (R08965, EC 1.14.18.-). Catalysed by tyrosinase-related protein 1: Tyrp1 (103746568).
* 5,6-Dihydroxyindole <=> Indole-5,6-quinone. 2 5,6-Dihydroxyindole + Oxygen <=> 2 Indole-5,6-quinone + 2 H2O (R04884, EC 1.14.18.1). Catalysed by tyrosinase: Tyr.
* 2-Dehydro-3-deoxy-L-fuconate <=> L-Fuconate. L-Fuconate <=> 2-Dehydro-3-deoxy-L-fuconate + H2O (R03688, EC 4.2.1.68). Catalysed by L-fuconate dehydratase: Enosf1 (103728968).
* Aminoacetone <=> Methylglyoxal. Aminoacetone + H2O + Oxygen <=> Methylglyoxal + Ammonia + Hydrogen peroxide (R02529, EC 1.4.3.21, 1.4.3.4). Catalysed by monoamine oxidase: Maob, Maoa; primary-amine oxidase: Aoc2, Aoc3.
* Linoleoyl-CoA <=> gamma-Linolenoyl-CoA. Linoleoyl-CoA + 2 Ferrocytochrome b5 + Oxygen + 2 H+ <=> gamma-Linolenoyl-CoA + 2 Ferricytochrome b5 + 2 H2O (R03814, EC 1.14.19.3). Catalysed by acyl-CoA 6-desaturase (Delta-6 desaturase): Fads2 (103729125).
* Phylloquinone <=> Phylloquinol. Phylloquinone + NADH + H+ <=> Phylloquinol + NAD+ (R03816, EC 1.6.5.2). Catalysed by NAD(P)H dehydrogenase (quinone): Nqo1, 103734703.
* Tryparedoxin <=> Tryparedoxin disulfide. 2'-Deoxyribonucleoside diphosphate + Tryparedoxin disulfide + H2O <=> Ribonucleoside diphosphate + Tryparedoxin (R08363, EC 1.17.4.1). Catalysed by ribonucleoside-diphosphate reductase subunit M1: Rrm1; ribonucleoside-diphosphate reductase subunit M2: Rrm2, Rrm2b.
* Protein lysine <=> Protein N6-methyl-L-lysine. Protein lysine + S-Adenosyl-L-methionine <=> Protein N6-methyl-L-lysine + S-Adenosyl-L-homocysteine (R03875, EC 2.1.1.354, 2.1.1.355, 2.1.1.356, 2.1.1.357, 2.1.1.359, 2.1.1.360, 2.1.1.361, 2.1.1.364, 2.1.1.367, 2.1.1.370, 2.1.1.371, 2.1.1.60). Catalysed by [histone H3]-lysine9 N-methyltransferase (ecotropic virus integration site 1 protein): Mecom (103731713); [histone H3]-lysine4 N-trimethyltransferase ASH1L: Ash1l (103750808); [histone H3]-lysine4 N-trimethyltransferase MLL1: Kmt2a (103748298); [histone H3]-lysine4 N-trimethyltransferase MLL2: Kmt2d (103750570); [histone H3]-lysine4 N-trimethyltransferase MLL3: Kmt2c (103745326); [histone H3]-lysine4 N-trimethyltransferase MLL5: Kmt2e (103732191); [histone H3]-lysine9 N-trimethyltransferase SUV39H: Suv39h2 (103735184), Suv39h1 (103741644); [histone H3]-lysine9 N-trimethyltransferase EHMT: Ehmt2 (103724422), Ehmt1 (103732609); [histone H3]-lysine4 N-trimethyltransferase SETD1: Setd1a (103726333), Setd1b (103739104); [histone H3]-lysine36 N-trimethyltransferase: Setd2 (103732034); [histone H3]-lysine4 N-dimethyltransferase / [histone H3]-lysine27 N-dimethyltransferase: Nsd3 (103745768); [histone H3]-lysine4/36 N-trimethyltransferase SMYD: Smyd2 (103727065), Smyd1 (103737043), Smyd3 (103746872); [histone H3]-lysine79 N-trimethyltransferase: Dot1l (103737299); [histone H4]-lysine20 N-methyltransferase SETD8: Kmt5a (103739033); [histone H3]-lysine27 N-trimethyltransferase EZH2: Ezh2 (103731383); [histone H3]-lysine4 N-methyltransferase: Setd7 (103742371); [histone H3]-lysine9 N-trimethyltransferase PRDM2: Prdm2 (103752332); [histone H3]-lysine36 N-dimethyltransferase SETMAR: 103751200; [histone H3]-lysine4 N-trimethyltransferase MLL4: Kmt2b (103729965); [histone H3]-lysine36 N-dimethyltransferase NSD1: Nsd1 (103732357); [histone H3]-lysine27 N-trimethyltransferase EZH1: Ezh1 (103735912); [histone H3]-lysine9 N-trimethyltransferase SETDB2: Setdb2 (103727170); calmodulin-lysine N-methyltransferase: Camkmt (103725763); [histone H4]-lysine20 N-methyltransferase PRDM6: Prdm6 (103738642); [histone H3]-lysine4 N-trimethyltransferase PRDM7/9: Prdm9 (103742349); [histone H3]-lysine9 N-methyltransferase: Prdm16 (103749783).
* Protein N6-methyl-L-lysine <=> Protein N6,N6-dimethyl-L-lysine. S-Adenosyl-L-methionine + Protein N6-methyl-L-lysine <=> S-Adenosyl-L-homocysteine + Protein N6,N6-dimethyl-L-lysine (R04866, EC 2.1.1.354, 2.1.1.355, 2.1.1.356, 2.1.1.357, 2.1.1.359, 2.1.1.360, 2.1.1.362, 2.1.1.370, 2.1.1.371, 2.1.1.60). Catalysed by [histone H3]-lysine4 N-trimethyltransferase ASH1L: Ash1l; [histone H3]-lysine4 N-trimethyltransferase MLL1: Kmt2a; [histone H3]-lysine4 N-trimethyltransferase MLL2: Kmt2d; [histone H3]-lysine4 N-trimethyltransferase MLL3: Kmt2c; [histone H3]-lysine4 N-trimethyltransferase MLL5: Kmt2e; [histone H3]-lysine9 N-trimethyltransferase SUV39H: Suv39h2, Suv39h1; [histone H3]-lysine9 N-trimethyltransferase EHMT: Ehmt2, Ehmt1; [histone H3]-lysine4 N-trimethyltransferase SETD1: Setd1a, Setd1b; [histone H3]-lysine36 N-trimethyltransferase: Setd2; [histone H3]-lysine4 N-dimethyltransferase / [histone H3]-lysine27 N-dimethyltransferase: Nsd3; [histone H3]-lysine4/36 N-trimethyltransferase SMYD: Smyd2, Smyd1, Smyd3; [histone H3]-lysine79 N-trimethyltransferase: Dot1l; [histone H4]-N-methyl-L-lysine20 N-methyltransferase: Kmt5b (103744517), Kmt5c (103744814); [histone H3]-lysine27 N-trimethyltransferase EZH2: Ezh2; [histone H3]-lysine9 N-trimethyltransferase PRDM2: Prdm2; [histone H3]-lysine36 N-dimethyltransferase SETMAR: 103751200; [histone H3]-lysine4 N-trimethyltransferase MLL4: Kmt2b; [histone H3]-lysine36 N-dimethyltransferase NSD1: Nsd1; [histone H3]-lysine27 N-trimethyltransferase EZH1: Ezh1; [histone H3]-lysine9 N-trimethyltransferase SETDB2: Setdb2; calmodulin-lysine N-methyltransferase: Camkmt; [histone H3]-lysine4 N-trimethyltransferase PRDM7/9: Prdm9.
* Protein N6,N6-dimethyl-L-lysine <=> Protein N6,N6,N6-trimethyl-L-lysine. S-Adenosyl-L-methionine + Protein N6,N6-dimethyl-L-lysine <=> S-Adenosyl-L-homocysteine + Protein N6,N6,N6-trimethyl-L-lysine (R04867, EC 2.1.1.354, 2.1.1.355, 2.1.1.356, 2.1.1.359, 2.1.1.360, 2.1.1.366, 2.1.1.60). Catalysed by [histone H3]-lysine4 N-trimethyltransferase ASH1L: Ash1l; [histone H3]-lysine4 N-trimethyltransferase MLL1: Kmt2a; [histone H3]-lysine4 N-trimethyltransferase MLL2: Kmt2d; [histone H3]-lysine4 N-trimethyltransferase MLL3: Kmt2c; [histone H3]-lysine4 N-trimethyltransferase MLL5: Kmt2e; [histone H3]-lysine9 N-trimethyltransferase SUV39H: Suv39h2, Suv39h1; [histone H3]-lysine9 N-trimethyltransferase EHMT: Ehmt2, Ehmt1; [histone H3]-N6,N6-dimethyl-lysine9 N-methyltransferase: Setdb1 (103730089); [histone H3]-lysine4 N-trimethyltransferase SETD1: Setd1a, Setd1b; [histone H3]-lysine36 N-trimethyltransferase: Setd2; [histone H3]-lysine4 N-dimethyltransferase / [histone H3]-lysine27 N-dimethyltransferase: Nsd3; [histone H3]-lysine4/36 N-trimethyltransferase SMYD: Smyd2, Smyd1, Smyd3; [histone H3]-lysine79 N-trimethyltransferase: Dot1l; [histone H3]-lysine27 N-trimethyltransferase EZH2: Ezh2; [histone H3]-lysine9 N-trimethyltransferase PRDM2: Prdm2; [histone H3]-lysine4 N-trimethyltransferase MLL4: Kmt2b; [histone H3]-lysine36 N-dimethyltransferase NSD1: Nsd1; [histone H3]-lysine27 N-trimethyltransferase EZH1: Ezh1; [histone H3]-lysine9 N-trimethyltransferase SETDB2: Setdb2; calmodulin-lysine N-methyltransferase: Camkmt; [histone H3]-lysine4 N-trimethyltransferase PRDM7/9: Prdm9.
* Glutaminyl-tRNA <=> L-Glutamyl-tRNA(Gln). Glutaminyl-tRNA + L-Glutamate + Orthophosphate + ADP <=> L-Glutamyl-tRNA(Gln) + L-Glutamine + ATP + H2O (R03905, EC 6.3.5.7). Catalysed by aspartyl-tRNA(Asn)/glutamyl-tRNA(Gln) amidotransferase subunit A: Qrsl1 (103747763); aspartyl-tRNA(Asn)/glutamyl-tRNA(Gln) amidotransferase subunit B: Gatb (103750977); aspartyl-tRNA(Asn)/glutamyl-tRNA(Gln) amidotransferase subunit C: Gatc (103740015).
* Chondroitin <=> Dermatan (R04104, EC 5.1.3.19). Catalysed by chondroitin-glucuronate 5-epimerase: Dsel (103731145), Dse (103749321).
* 3-Hydroxyisovaleryl-CoA <=> 3-Methylcrotonyl-CoA. 3-Hydroxyisovaleryl-CoA <=> 3-Methylcrotonyl-CoA + H2O (R04137, EC 4.2.1.17). Catalysed by enoyl-CoA hydratase: Echs1; enoyl-CoA hydratase / 3-hydroxyacyl-CoA dehydrogenase / 3,2-trans-enoyl-CoA isomerase: Ehhadh; enoyl-CoA hydratase / long-chain 3-hydroxyacyl-CoA dehydrogenase: Hadha.
* 2-Acyl-1-alkyl-sn-glycero-3-phosphate <=> 1-Alkyl-2-acylglycerol. 2-Acyl-1-alkyl-sn-glycero-3-phosphate + H2O <=> 1-Alkyl-2-acylglycerol + Orthophosphate (R04162, EC 3.1.3.4). Catalysed by phospholipid phosphatase: Plpp3, Plpp2, Plpp1.
* Globoside <=> alpha-D-Galactosyl-(1->4)-beta-D-galactosyl-(1->4)-beta-D-glucosyl-(1<->1)-ceramide. alpha-D-Galactosyl-(1->4)-beta-D-galactosyl-(1->4)-beta-D-glucosyl-(1<->1)-ceramide + N-Acetyl-D-galactosamine <=> Globoside + H2O (R04184, EC 3.2.1.52). Catalysed by hexosaminidase: Hexb, Hexa.
* alpha-D-Galactosyl-(1->4)-beta-D-galactosyl-(1->4)-beta-D-glucosyl-(1<->1)-ceramide <=> Lactosylceramide. alpha-D-Galactosyl-(1->4)-beta-D-galactosyl-(1->4)-beta-D-glucosyl-(1<->1)-ceramide + H2O <=> D-Galactose + Lactosylceramide (R03618, EC 3.2.1.22). Catalysed by alpha-galactosidase: Gla.
* (2S,3S)-3-Hydroxy-2-methylbutanoyl-CoA <=> 2-Methylacetoacetyl-CoA. (2S,3S)-3-Hydroxy-2-methylbutanoyl-CoA + NAD+ <=> 2-Methylacetoacetyl-CoA + NADH + H+ (R04203, EC 1.1.1.178, 1.1.1.35). Catalysed by 3-hydroxyacyl-CoA dehydrogenase: Hadh; enoyl-CoA hydratase / 3-hydroxyacyl-CoA dehydrogenase / 3,2-trans-enoyl-CoA isomerase: Ehhadh; 3-hydroxyacyl-CoA dehydrogenase / 3-hydroxy-2-methylbutyryl-CoA dehydrogenase: Hsd17b10 (103747316).
* (2S,3S)-3-Hydroxy-2-methylbutanoyl-CoA <=> 2-Methylbut-2-enoyl-CoA. (2S,3S)-3-Hydroxy-2-methylbutanoyl-CoA <=> 2-Methylbut-2-enoyl-CoA + H2O (R04204, EC 4.2.1.17). Catalysed by enoyl-CoA hydratase: Echs1; enoyl-CoA hydratase / 3-hydroxyacyl-CoA dehydrogenase / 3,2-trans-enoyl-CoA isomerase: Ehhadh; enoyl-CoA hydratase / long-chain 3-hydroxyacyl-CoA dehydrogenase: Hadha.
* 2-Methylbut-2-enoyl-CoA <=> (S)-2-Methylbutanoyl-CoA. (S)-2-Methylbutanoyl-CoA + Acceptor <=> 2-Methylbut-2-enoyl-CoA + Reduced acceptor (R03172, EC 1.3.8.1, 1.3.8.5, 1.3.8.7). Catalysed by butyryl-CoA dehydrogenase: Acads; acyl-CoA dehydrogenase: Acadm; short-chain 2-methylacyl-CoA dehydrogenase: Acadsb.
* 2-Aminoethylphosphonate <=> CMP-2-aminoethylphosphonate. CTP + 2-Aminoethylphosphonate <=> Diphosphate + CMP-2-aminoethylphosphonate (R04247, EC 2.7.7.14). Catalysed by ethanolamine-phosphate cytidylyltransferase: Pcyt2.
* CMP-2-aminoethylphosphonate <=> Diacylglyceryl-2-aminoethylphosphonate. CMP-2-aminoethylphosphonate + 1,2-Diacyl-sn-glycerol <=> CMP + Diacylglyceryl-2-aminoethylphosphonate (R04920, EC 2.7.8.1). Catalysed by ethanolaminephosphotransferase: Selenoi; choline/ethanolamine phosphotransferase: Cept1.
* trans-3-Hydroxy-L-proline <=> 1-Pyrroline-2-carboxylate. trans-3-Hydroxy-L-proline <=> 1-Pyrroline-2-carboxylate + H2O (R04374, EC 4.2.1.77). Catalysed by trans-L-3-hydroxyproline dehydratase: L3hypdh (103739192).
* 1-(1-Alkenyl)-sn-glycero-3-phosphoethanolamine <=> O-1-Alk-1-enyl-2-acyl-sn-glycero-3-phosphoethanolamine. Acyl-CoA + 1-(1-Alkenyl)-sn-glycero-3-phosphoethanolamine <=> CoA + O-1-Alk-1-enyl-2-acyl-sn-glycero-3-phosphoethanolamine (R04413, EC 2.3.1.121). Catalysed by lysophospholipid acyltransferase: Lpcat4.
* O-1-Alk-1-enyl-2-acyl-sn-glycero-3-phosphoethanolamine <=> 1-Alkyl-2-acylglycerophosphoethanolamine. 1-Alkyl-2-acylglycerophosphoethanolamine + 2 Ferrocytochrome b5 + Oxygen + 2 H+ <=> O-1-Alk-1-enyl-2-acyl-sn-glycero-3-phosphoethanolamine + 2 Ferricytochrome b5 + 2 H2O (R04571, EC 1.14.19.77). Catalysed by plasmanylethanolamine desaturase: 103735785.
* O-1-Alk-1-enyl-2-acyl-sn-glycero-3-phosphoethanolamine <=> 1-Alkenyl-2-acylglycerol. O-1-Alk-1-enyl-2-acyl-sn-glycero-3-phosphoethanolamine + CMP <=> 1-Alkenyl-2-acylglycerol + CDP-ethanolamine (R07384, EC 2.7.8.1). Catalysed by ethanolaminephosphotransferase: Selenoi; choline/ethanolamine phosphotransferase: Cept1.
* O-1-Alk-1-enyl-2-acyl-sn-glycero-3-phosphoethanolamine <=> 2-Acyl-1-(1-alkenyl)-sn-glycero-3-phosphate. O-1-Alk-1-enyl-2-acyl-sn-glycero-3-phosphoethanolamine + H2O <=> 2-Acyl-1-(1-alkenyl)-sn-glycero-3-phosphate + Ethanolamine (R07385, EC 3.1.4.4). Catalysed by phospholipase D1/2: Pld1, Pld2; phospholipase D3/4: Pld4, Pld3.
* Phosphatidylinositol-3,4,5-trisphosphate <=> 1-Phosphatidyl-D-myo-inositol 4,5-bisphosphate. Phosphatidylinositol-3,4,5-trisphosphate + H2O <=> 1-Phosphatidyl-D-myo-inositol 4,5-bisphosphate + Orthophosphate (R04513, EC 3.1.3.67). Catalysed by phosphatidylinositol-3,4,5-trisphosphate 3-phosphatase and dual-specificity protein phosphatase PTEN: Pten.
* Phosphatidylinositol-3,4,5-trisphosphate <=> 1-Phosphatidyl-D-myo-inositol 4,5-bisphosphate. ATP + 1-Phosphatidyl-D-myo-inositol 4,5-bisphosphate <=> ADP + Phosphatidylinositol-3,4,5-trisphosphate (R04545, EC 2.7.1.153). Catalysed by phosphatidylinositol-4,5-bisphosphate 3-kinase catalytic subunit alpha/beta/delta: Pik3cd (103733121), Pik3ca (103738596), Pik3cb (103742946); phosphatidylinositol-4,5-bisphosphate 3-kinase catalytic subunit gamma: Pik3cg (103732179).
* D-Galactosyl-N-acetyl-D-galactosaminyl-(N-acetylneuraminyl)-D-galactosyl-D-glucosylceramide <=> N-Acetyl-D-galactosaminyl-(N-acetylneuraminyl)-D-galactosyl-D-glucosylceramide. D-Galactosyl-N-acetyl-D-galactosaminyl-(N-acetylneuraminyl)-D-galactosyl-D-glucosylceramide + H2O <=> N-Acetyl-D-galactosaminyl-(N-acetylneuraminyl)-D-galactosyl-D-glucosylceramide + D-Galactose (R04633, EC 3.2.1.23). Catalysed by beta-galactosidase: Glb1.
* N-Acetyl-D-galactosaminyl-(N-acetylneuraminyl)-D-galactosyl-D-glucosylceramide <=> GM3. N-Acetyl-D-galactosaminyl-(N-acetylneuraminyl)-D-galactosyl-D-glucosylceramide + H2O <=> GM3 + N-Acetyl-D-galactosamine (R04586, EC 3.2.1.52). Catalysed by hexosaminidase: Hexb, Hexa.
* GM3 <=> Lactosylceramide. Lactosylceramide + N-Acetylneuraminate <=> GM3 + H2O (R03491, EC 3.2.1.18). Catalysed by sialidase-1: Neu1; sialidase-2/3/4: Neu4, Neu2, Neu3.
* 17alpha,21-Dihydroxy-5beta-pregnane-3,11,20-trione <=> Cortisone. 17alpha,21-Dihydroxy-5beta-pregnane-3,11,20-trione + NADP+ <=> Cortisone + NADPH + H+ (R02893, EC 1.3.1.3). Catalysed by 3-oxo-5-beta-steroid 4-dehydrogenase: Akr1d1.
* Dihydrocortisol <=> Cortisol. Dihydrocortisol + NADP+ <=> Cortisol + NADPH + H+ (R02841, EC 1.3.1.3). Catalysed by 3-oxo-5-beta-steroid 4-dehydrogenase: Akr1d1.
* 21-Deoxycortisol <=> 11beta-Hydroxyprogesterone. 21-Deoxycortisol + [Oxidized NADPH---hemoprotein reductase] + H2O <=> 11beta-Hydroxyprogesterone + [Reduced NADPH---hemoprotein reductase] + Oxygen (R04852, EC 1.14.14.19). Catalysed by steroid 17alpha-monooxygenase / 17alpha-hydroxyprogesterone deacetylase: 103744072.
* 5-Hydroxyindoleacetaldehyde <=> 5-Hydroxyindoleacetate. 5-Hydroxyindoleacetaldehyde + NAD+ + H2O <=> 5-Hydroxyindoleacetate + H+ + NADH (R04903, EC 1.2.1.3). Catalysed by aldehyde dehydrogenase (NAD+): Aldh3a2, Aldh16a1, Aldh2, Aldh1b1; aldehyde dehydrogenase family 9 member A1: Aldh9a1; aldehyde dehydrogenase family 7 member A1: Aldh7a1.
* 5-Hydroxyindoleacetaldehyde <=> 5-Hydroxyindoleacetate. 5-Hydroxyindoleacetaldehyde + Oxygen + H2O <=> 5-Hydroxyindoleacetate + Hydrogen peroxide (R04904, EC 1.2.3.1). Catalysed by aldehyde oxidase: 103734373, 103734384, Aox1, 103734495.
* 5-Hydroxykynurenamine <=> 4,6-Dihydroxyquinoline. 5-Hydroxykynurenamine + H2O + Oxygen <=> 4,6-Dihydroxyquinoline + Ammonia + Hydrogen peroxide + H2O (R04908, EC 1.4.3.4). Catalysed by monoamine oxidase: Maob, Maoa.
* 5-Hydroxykynurenamine <=> 5-Hydroxykynurenine. 5-Hydroxykynurenamine + CO2 <=> 5-Hydroxykynurenine (R04909, EC 4.1.1.28). Catalysed by aromatic-L-amino-acid/L-tryptophan decarboxylase: Ddc.
* Se-Methyl-L-selenocysteine <=> Methaneselenol. Se-Methyl-L-selenocysteine + H2O <=> Pyruvate + Ammonia + Methaneselenol (R09366, EC 4.4.1.1, 4.4.1.13). Catalysed by kynurenine---oxoglutarate transaminase / cysteine-S-conjugate beta-lyase / glutamine---phenylpyruvate transaminase: Kyat3, Kyat1; cystathionine gamma-lyase: Cth.
* L-Selenocystathionine <=> Selenohomocysteine. L-Selenocystathionine + H2O <=> Selenohomocysteine + Ammonia + Pyruvate (R04941, EC 4.4.1.13). Catalysed by kynurenine---oxoglutarate transaminase / cysteine-S-conjugate beta-lyase / glutamine---phenylpyruvate transaminase: Kyat3, Kyat1.
* L-Selenomethionine <=> Methaneselenol. L-Selenomethionine + H2O <=> Methaneselenol + Ammonia + 2-Oxobutanoate (R04770, EC 4.4.1.1). Catalysed by cystathionine gamma-lyase: Cth.
* L-Selenomethionine <=> Selenomethionyl-tRNA(Met). ATP + L-Selenomethionine + tRNA(Met) <=> AMP + Diphosphate + Selenomethionyl-tRNA(Met) (R04773, EC 6.1.1.10). Catalysed by methionyl-tRNA synthetase: Mars1 (103742912), Mars2 (103746176).
* D-Urobilinogen <=> Bilirubin beta-diglucuronide. Bilirubin beta-diglucuronide + 2 H2O + 3 Reduced acceptor <=> D-Urobilinogen + 2 D-Glucuronate + 3 Acceptor (R04979, EC 3.2.1.31). Catalysed by beta-glucuronidase: Gusb.
* GA1 <=> GA2. GA1 + H2O <=> GA2 + D-Galactose (R05112, EC 3.2.1.23). Catalysed by beta-galactosidase: Glb1.
* GA2 <=> Lactosylceramide. GA2 + H2O <=> Lactosylceramide + N-Acetyl-D-galactosamine (R03492, EC 3.2.1.52). Catalysed by hexosaminidase: Hexb, Hexa.
* trans-3-Chloroacrylic acid <=> trans-3-Chloroallyl aldehyde. trans-3-Chloroallyl aldehyde + H2O <=> trans-3-Chloroacrylic acid + 2 H+ (R05237, EC 1.2.1.3). Catalysed by aldehyde dehydrogenase (NAD+): Aldh3a2, Aldh16a1, Aldh2, Aldh1b1.
* trans-3-Chloroallyl aldehyde <=> trans-3-Chloro-2-propene-1-ol. trans-3-Chloro-2-propene-1-ol + NAD+ <=> trans-3-Chloroallyl aldehyde + NADH + H+ (R05233, EC 1.1.1.1). Catalysed by S-(hydroxymethyl)glutathione dehydrogenase / alcohol dehydrogenase: Adh5.
* cis-3-Chloroacrylic acid <=> cis-3-Chloroallyl aldehyde. cis-3-Chloroallyl aldehyde + H2O <=> cis-3-Chloroacrylic acid + 2 H+ (R05238, EC 1.2.1.3). Catalysed by aldehyde dehydrogenase (NAD+): Aldh3a2, Aldh16a1, Aldh2, Aldh1b1.
* cis-3-Chloroallyl aldehyde <=> cis-3-Chloro-2-propene-1-ol. cis-3-Chloro-2-propene-1-ol + NAD+ <=> cis-3-Chloroallyl aldehyde + NADH + H+ (R05234, EC 1.1.1.1). Catalysed by S-(hydroxymethyl)glutathione dehydrogenase / alcohol dehydrogenase: Adh5.
* Chloroacetic acid <=> Chloroacetaldehyde. Chloroacetaldehyde + NAD+ + H2O <=> Chloroacetic acid + NADH + H+ (R05286, EC 1.2.1.3). Catalysed by aldehyde dehydrogenase (NAD+): Aldh3a2, Aldh16a1, Aldh2, Aldh1b1.
* cis-2-Chloro-4-carboxymethylenebut-2-en-1,4-olide <=> 2-Chloromaleylacetate. cis-2-Chloro-4-carboxymethylenebut-2-en-1,4-olide + H2O <=> 2-Chloromaleylacetate (R05511, EC 3.1.1.45). Catalysed by carboxymethylenebutenolidase: Cmbl, 103737809.
* Reduced riboflavin <=> Riboflavin. Reduced riboflavin + NADP+ <=> Riboflavin + NADPH + H+ (R05707, EC 1.5.1.30). Catalysed by biliverdin reductase / flavin reductase: Blvrb.
* 1-Phosphatidyl-1D-myo-inositol 3,5-bisphosphate <=> 1-Phosphatidyl-1D-myo-inositol 3-phosphate. ATP + 1-Phosphatidyl-1D-myo-inositol 3-phosphate <=> ADP + 1-Phosphatidyl-1D-myo-inositol 3,5-bisphosphate (R05802, EC 2.7.1.150). Catalysed by 1-phosphatidylinositol-3-phosphate 5-kinase: Pikfyve (103744454).
* Sialyl-Tn antigen <=> Tn antigen. CMP-N-acetylneuraminate + Tn antigen <=> CMP + Sialyl-Tn antigen (R05911, EC 2.4.3.3). Catalysed by alpha-N-acetylgalactosaminide alpha-2,6-sialyltransferase (sialyltransferase 7A): St6galnac1.
* GT1aalpha <=> GD1a. CMP-N-acetylneuraminate + GD1a <=> CMP + GT1aalpha (R05945). Catalysed by N-acetylgalactosaminide alpha-2,6-sialyltransferase (sialyltransferase 7F): St6galnac6 (103727351).
* GQ1balpha <=> GT1b. CMP-N-acetylneuraminate + GT1b <=> CMP + GQ1balpha (R05951). Catalysed by N-acetylgalactosaminide alpha-2,6-sialyltransferase (sialyltransferase 7F): St6galnac6.
* GD1a <=> GM1b. CMP-N-acetylneuraminate + GM1b <=> CMP + GD1a (R05959, EC 2.4.3.7). Catalysed by N-acetylgalactosaminide alpha-2,6-sialyltransferase (sialyltransferase 7C): St6galnac3; N-acetylgalactosaminide alpha-2,6-sialyltransferase (sialyltransferase 7D): St6galnac4; N-acetylgalactosaminide alpha-2,6-sialyltransferase (sialyltransferase 7E): St6galnac5 (103746465); N-acetylgalactosaminide alpha-2,6-sialyltransferase (sialyltransferase 7F): St6galnac6.
* Forssman antigen <=> Globoside. H2O + Forssman antigen <=> N-Acetyl-D-galactosamine + Globoside (R05966, EC 3.2.1.49). Catalysed by alpha-N-acetylgalactosaminidase: Naga (103743459).
* Globo-H <=> Galactosylgloboside. GDP-L-fucose + Galactosylgloboside <=> GDP + Globo-H (R05968, EC 2.4.1.69). Catalysed by galactoside 2-L-fucosyltransferase 1/2: 103743624, 103743625, Fut1.
* Sialyl-3-paragloboside <=> IV3NeuAc,III3Fuc-nLc4Cer. GDP-L-fucose + Sialyl-3-paragloboside <=> GDP + IV3NeuAc,III3Fuc-nLc4Cer (R06075, EC 2.4.1.65, 2.4.1.-). Catalysed by galactoside 3(4)-fucosyltransferase 3: 103737200; galactoside alpha-1,3-fucosyltransferase 4: Fut4; galactoside alpha-1,3-fucosyltransferase 7: Fut7 (103741222).
* Fuc-Lc4Cer <=> Lc4Cer. GDP-L-fucose + Lc4Cer <=> GDP + Fuc-Lc4Cer (R06155, EC 2.4.1.65). Catalysed by galactoside 3(4)-fucosyltransferase 3: 103737200.
* Type IA glycolipid <=> ALeb glycolipid. GDP-L-fucose + Type IA glycolipid <=> GDP + ALeb glycolipid (R06162, EC 2.4.1.65). Catalysed by galactoside 3(4)-fucosyltransferase 3: 103737200.
* Type IA glycolipid <=> IV2Fuc-Lc4Cer. UDP-N-acetyl-D-galactosamine + IV2Fuc-Lc4Cer <=> UDP + Type IA glycolipid (R06167, EC 2.4.1.40). Catalysed by histo-blood group ABO system transferase: Abo.
* L-Allothreonine <=> Glycine. L-Allothreonine <=> Glycine + Acetaldehyde (R06171, EC 4.1.2.48). Catalysed by threonine aldolase: 103747287.
* Type II A antigen <=> IV2Fuc-nLc4Cer. UDP-N-acetyl-D-galactosamine + IV2Fuc-nLc4Cer <=> UDP + Type II A antigen (R06187, EC 2.4.1.40). Catalysed by histo-blood group ABO system transferase: Abo.
* Gal-TypeIIA glycolipid <=> Type IIIH glycolipid. GDP-L-fucose + Gal-TypeIIA glycolipid <=> GDP + Type IIIH glycolipid (R06031, EC 2.4.1.69). Catalysed by galactoside 2-L-fucosyltransferase 1/2: 103743624, 103743625, Fut1.
* Type IIIH glycolipid <=> Type IIIA glycolipid. UDP-N-acetyl-D-galactosamine + Type IIIH glycolipid <=> UDP + Type IIIA glycolipid (R06197, EC 2.4.1.40). Catalysed by histo-blood group ABO system transferase: Abo.
* 20-HETE <=> Arachidonate. Arachidonate + [Reduced NADPH---hemoprotein reductase] + Oxygen <=> 20-HETE + [Oxidized NADPH---hemoprotein reductase] + H2O (R07041, EC 1.14.14.80). Catalysed by long-chain fatty acid omega-monooxygenase: 103742710; long-chain fatty acid omega-monooxygenase: 103740657.
* 11H-14,15-EETA <=> 15(S)-HPETE. 15(S)-HPETE <=> 11H-14,15-EETA (R07043, EC 1.14.14.1). Catalysed by cytochrome P450 family 2 subfamily C: 103729081, 103732440, 103732443, 103732444, 103732445, 103732447, 103744062, 103749112, 103752530; cytochrome P450 family 2 subfamily J: 103730878, 103730879, 103730880, 103737136.
* 15(S)-HPETE <=> Arachidonate. Arachidonate + Oxygen <=> 15(S)-HPETE (R01593, EC 1.13.11.33). Catalysed by arachidonate 15-lipoxygenase: Alox15; arachidonate 15-lipoxygenase (second type) / 8-lipoxygenase (S-type): Alox15b.
* 15(S)-HPETE <=> (15S)-15-Hydroxy-5,8,11-cis-13-trans-eicosatetraenoate. 2 Glutathione + 15(S)-HPETE <=> Glutathione disulfide + (15S)-15-Hydroxy-5,8,11-cis-13-trans-eicosatetraenoate + H2O (R07035, EC 1.11.1.12). Catalysed by phospholipid-hydroperoxide glutathione peroxidase: Gpx4.
* 15(S)-HPETE <=> 15H-11,12-EETA (R07042, EC 1.14.14.1). Catalysed by cytochrome P450 family 2 subfamily C: 103729081, 103732440, 103732443, 103732444, 103732445, 103732447, 103744062, 103749112, 103752530; cytochrome P450 family 2 subfamily J: 103730878, 103730879, 103730880, 103737136.
* 15H-11,12-EETA <=> 11,12,15-THETA. 15H-11,12-EETA + H2O <=> 11,12,15-THETA (R07044, EC 1.14.14.1). Catalysed by cytochrome P450 family 2 subfamily J: 103730878, 103730879, 103730880, 103737136.
* 11H-14,15-EETA <=> 11,14,15-THETA. 11H-14,15-EETA + H2O <=> 11,14,15-THETA (R07045, EC 1.14.14.1). Catalysed by cytochrome P450 family 2 subfamily J: 103730878, 103730879, 103730880, 103737136.
* 19(S)-HETE <=> Arachidonate. Arachidonate + [Reduced NADPH---hemoprotein reductase] + Oxygen <=> 19(S)-HETE + [Oxidized NADPH---hemoprotein reductase] + H2O (R07046, EC 1.14.14.1, 1.14.14.80, 1.14.14.-). Catalysed by cytochrome P450 family 2 subfamily E1: 103725848; cytochrome P450 family 2 subfamily J: 103730878, 103730879, 103730880, 103737136; long-chain fatty acid omega-monooxygenase: 103742710; long-chain fatty acid omega-monooxygenase: 103740657.
* 9(10)-EpOME <=> Linoleate. Linoleate + Oxygen + NADPH + H+ <=> 9(10)-EpOME + NADP+ + H2O (R07055, EC 1.14.14.1, 1.14.14.-). Catalysed by cytochrome P450 family 1 subfamily A2: 103736875; cytochrome P450 family 2 subfamily C: 103729081, 103732440, 103732443, 103732444, 103732445, 103732447, 103744062, 103749112, 103752530; cytochrome P450 family 2 subfamily E1: 103725848; cytochrome P450 family 2 subfamily J: 103730878, 103730879, 103730880, 103737136; cytochrome P450 family 3 subfamily A: 103726479, 103726480.
* 12(13)-EpOME <=> Linoleate. Linoleate + Oxygen + NADPH + H+ <=> 12(13)-EpOME + NADP+ + H2O (R07056, EC 1.14.14.1, 1.14.14.-). Catalysed by cytochrome P450 family 1 subfamily A2: 103736875; cytochrome P450 family 2 subfamily C: 103729081, 103732440, 103732443, 103732444, 103732445, 103732447, 103744062, 103749112, 103752530; cytochrome P450 family 2 subfamily E1: 103725848; cytochrome P450 family 2 subfamily J: 103730878, 103730879, 103730880, 103737136; cytochrome P450 family 3 subfamily A: 103726479, 103726480.
* 1-(1-Alkenyl)-sn-glycero-3-phosphoethanolamine <=> O-1-Alk-1-enyl-2-acyl-sn-glycero-3-phosphoethanolamine. O-1-Alk-1-enyl-2-acyl-sn-glycero-3-phosphoethanolamine + H2O <=> 1-(1-Alkenyl)-sn-glycero-3-phosphoethanolamine + Carboxylate (R07379, EC 3.1.1.4). Catalysed by secretory phospholipase A2: Pla2g2e, Pla2g2a, Pla2g5, Pla2g2d, Pla2g2f, Pla2g2c, Pla2g10, Pla2g12b, Pla2g1b, Pla2g3, Pla2g12a; phospholipase B1, membrane-associated: Plb1; cytosolic phospholipase A2: Pla2g4a, Pla2g4c, Pla2g4b, Pla2g4e, Pla2g4d, Pla2g4f; calcium-independent phospholipase A2: Pla2g6; HRAS-like suppressor 3: 103735074.
* 1-(1-Alkenyl)-sn-glycero-3-phosphoethanolamine <=> 1-(1-Alkenyl)-sn-glycerol. 1-(1-Alkenyl)-sn-glycero-3-phosphoethanolamine + H2O <=> 1-(1-Alkenyl)-sn-glycerol + Ethanolamine phosphate (R07380, EC 3.1.4.-). Catalysed by ectonucleotide pyrophosphatase/phosphodiesterase family member 6: Enpp6 (103750473).
* 1-(1-Alkenyl)-sn-glycero-3-phosphoethanolamine <=> 1-(1-Alkenyl)-sn-glycero-3-phosphate. 1-(1-Alkenyl)-sn-glycero-3-phosphoethanolamine + H2O <=> 1-(1-Alkenyl)-sn-glycero-3-phosphate + Ethanolamine (R07388, EC 3.1.4.39). Catalysed by ectonucleotide pyrophosphatase/phosphodiesterase family member 2: Enpp2 (103738143); lysophospholipase D: Gdpd3 (103726389), Gdpd1 (103741768).
* (R)-Lipoate <=> Lipoyl-AMP. ATP + (R)-Lipoate <=> Diphosphate + Lipoyl-AMP (R07770, EC 6.3.1.20). Catalysed by medium-chain acyl-CoA ligase / lipoate-activating enzyme: Acsm1.
* 4-Fluoromuconolactone <=> 2-Maleylacetate. 4-Fluoromuconolactone + H2O <=> 2-Maleylacetate + Hydrofluoric acid (R08121, EC 3.1.1.45). Catalysed by carboxymethylenebutenolidase: Cmbl, 103737809.
* 9-cis-Retinol <=> 9-cis-Retinal. 9-cis-Retinol + NAD+ <=> 9-cis-Retinal + NADH + H+ (R08382, EC 1.1.1.315). Catalysed by 11-cis-retinol dehydrogenase / 3alpha-hydroxysteroid dehydrogenase: Rdh5.
* 9-cis-Retinal <=> 9-cis-Retinoic acid. 9-cis-Retinal + Oxygen + H2O <=> 9-cis-Retinoic acid + Hydrogen peroxide (R08384, EC 1.2.3.1). Catalysed by aldehyde oxidase: 103734373, 103734384, Aox1, 103734495.
* 9-cis-Retinal <=> 9-cis-Retinoic acid. 9-cis-Retinal + NAD+ + H2O <=> 9-cis-Retinoic acid + NADH + H+ (R08385, EC 1.2.1.36). Catalysed by retinal dehydrogenase: 103737699, Aldh1a1, Aldh1a2, Aldh1a3.
* 9-cis-Retinol <=> 9-cis-Retinal. 9-cis-Retinol + NADP+ <=> 9-cis-Retinal + NADPH + H+ (R08383, EC 1.1.1.-). Catalysed by dehydrogenase/reductase SDR family member 4: 103739441; retinol dehydrogenase 11: Rdh11; retinol dehydrogenase 12: Rdh12.
* 5alpha-Pregnane-3,20-dione <=> Allopregnanolone. 5alpha-Pregnane-3,20-dione + NADPH + H+ <=> Allopregnanolone + NADP+ (R08957, EC 1.1.1.213). Catalysed by aldo-keto reductase family 1 member C3: 103725884, 103725890, 103725892, 103746652.
